One subsystem of SRR9275203.asm1 (Gibbons-Lab/2021_microbiome_course_data), a genome-scale metabolic model of an organism or community that the file does not name: 3 reactions and 3 genes.
The model file names no subsystems; reactions are grouped by the subsystem or pathway that their identifiers have in BiGG, VMH, KEGG or MetaCyc, so a group may be only a fragment of its pathway.

1. Acid phosphatase (FMN), EC 3.1.3.102, 3.1.3.2
   FMN C17H19N4O9P + H2O -> Phosphate + Riboflavin C17H20N4O6  (cytosol)
   Genes: k141_29_52 or k141_47_3

2. GTP cyclohydrolase II
   GTP + 3 H2O -> 2 5 Diamino 6 hydroxy 4 5 phosphoribosylamino pyrimidine + Formate + 2 H+ + Diphosphate  (cytosol)

3. Diaminohydroxyphosphoribosylaminopyrimidine deaminase
   2 5 Diamino 6 hydroxy 4 5 phosphoribosylamino pyrimidine + H2O + H+ -> 5-Amino-6-(5'-phosphoribosylamino)uracil + Ammonium  (cytosol)
   Genes: k141_38_257

Genes: k141_29_52, k141_47_3, k141_38_257

Subsystem: Riboflavin metabolism